749219.3 (emmamglass/Bacterial_Pathogens_GENRE_Database): alpha-Linolenic acid metabolism
Organism: Moraxella catarrhalis RH4
5 reactions and 2 genes.
The model file names no subsystems; reactions are grouped by the subsystem or pathway that their identifiers have in BiGG, VMH, KEGG or MetaCyc, so a group may be only a fragment of its pathway.
The model names genes by KEGG entries, such as mct:MCR_0092. These are probably homologs, not this organism's own genes.

1. rxn07689 (rxn07689_c), EC 2.3.1.16
   (+)-7-Isojasmonic acid CoA + Acetyl-CoA <-> 3-Oxo-OPC4-CoA + CoA  (cytosol)
   Genes: mct:MCR_0092

2. rxn07681 (rxn07681_c), EC 2.3.1.16
   OPC6-CoA + Acetyl-CoA <-> 3-Oxo-OPC8-CoA + CoA  (cytosol)
   Genes: mct:MCR_0092

3. rxn07685 (rxn07685_c), EC 2.3.1.16
   OPC4-CoA + Acetyl-CoA <-> 3-Oxo-OPC6-CoA + CoA  (cytosol)
   Genes: mct:MCR_0092

4. rxn07650 (rxn07650_c), EC 3.1.1.32
   H2O + Lecithin <-> Linolenate + 3-Lysolecithin  (cytosol)
   Genes: mct:MCR_1385

5. rxn07649 (rxn07649_c), EC 3.1.1.4
   H2O + Lecithin <-> Linolenate + 2-Lysolecithin  (cytosol)
   Genes: mct:MCR_1385